Pathway: Biotin metabolism - Lactobacillus amylovorus GRL 1112
KEGG pathway lam00780
Organism: Lactobacillus amylovorus GRL 1112 (Prokaryotes > Bacteria > Bacilli > Lactobacillus)
Derived from the reference map by orthology, which does not show that the pathway is active here.
Class: Metabolism > Metabolism of cofactors and vitamins

Biotin (vitamin H or vitamin B7) is the essential cofactor of biotin-dependent carboxylases, such as pyruvate carboxylase and acetyl-CoA carboxylase. Mammals cannot synthesize biotin, while in bacteria, fungi, and plants it is synthesized from pimelate thioester through different pathways. In E. coli and many organisms, pimelate thioester is derived from malonyl-ACP. The pathway starts with the methylation to malonyl-ACP methyl ester, followed by the fatty acid chain elongation cycle to form pimeloyl-ACP methyl ester, which is then demethylated to form pimeloyl-ACP. Pimeloyl-ACP is converted to biotin through the final four steps in the biotin bicyclic ring assembly, which are conserved among biotin-producing organisms. In B. subtilis, biotin is derived from pimeloyl-ACP formed by oxidative cleavage of long-chain acyl-ACPs. Some bacteria synthesize biotin from pimeloyl-CoA derived from pimelate. Biotin is covalently attached to biotin-dependent carboxylase by biotin protein ligase, also known as holocarboxylase synthase in mammals, to form an active holocarboxylase. After degradation of the biotinylated carboxylase into biocytin, it is further degraded by biotinidase to release free biotin, which is recycled in holocarboxylase synthesis. Biotin is catabolized by beta-oxidation of the valeric acid side chain or oxidation of sulfur in the heterocyclic ring.

## Reactions
3-Ketoglutaryl-[acp] methyl ester => 3-Hydroxyglutaryl-[acp] methyl ester. 3-Ketoglutaryl-[acp] methyl ester + NADPH + H+ <=> 3-Hydroxyglutaryl-[acp] methyl ester + NADP+ (R10116, EC 1.1.1.100). Catalysed by 3-oxoacyl-[acyl-carrier protein] reductase: LA2_03420.
3-Ketopimeloyl-[acp] methyl ester => 3-Hydroxypimeloyl-[acp] methyl ester. 3-Ketopimeloyl-[acp] methyl ester + NADPH + H+ <=> 3-Hydroxypimeloyl-[acp] methyl ester + NADP+ (R10120, EC 1.1.1.100). Catalysed by 3-oxoacyl-[acyl-carrier protein] reductase: LA2_03420.
